One subsystem of KBase model GCF_000190575.1, a genome-scale metabolic model of Phocaeicola salanitronis DSM 18170: 10 reactions.
The model file names no subsystems; reactions are grouped by the subsystem or pathway that their identifiers have in BiGG, VMH, KEGG or MetaCyc, so a group may be only a fragment of its pathway.

reaction | equation | compartment | EC | gene rule | PMID
LPS heptose kinase I (LPS core synthesis) | ATP + heptosyl-heptosyl-kdo2-lipidA -> ADP + 4 H+ + phospho-heptosyl-heptosyl-kdo2-lipidA | cytosol | - | - | -
heptosyltransferase III (LPS core synthesis) | ADP-L-glycero-D-manno-heptose + phospho-heptosyl-heptosyl-kdo2-lipidA -> ADP + heptosyl-phospho-heptosyl-heptosyl-kdo2-lipidA | cytosol | - | - | -
LPS heptose kinase II (LPS core synthesis) | ATP + heptosyl-phospho-heptosyl-heptosyl-kdo2-lipidA -> ADP + H+ + phospho-heptosyl-phospho-heptosyl-heptosyl-kdo2-lipidA | cytosol | - | - | -
3-deoxy-D-manno-octulosonic acid transferase III (LPS core biosynthesis) | CMP-KDO + phospho-heptosyl-phospho-heptosyl-heptosyl-kdo2-lipidA -> CMP + H+ + kdo-phospho-heptosyl-phospho-heptosyl-heptosyl-kdo2-lipidA | cytosol | - | - | -
rhamnosyltransferase I (LPS core biosynthesis) | 4 H+ + dTDP-rhamnose + kdo-phospho-heptosyl-phospho-heptosyl-heptosyl-kdo2-lipidA -> dTDP + inner core oligosaccharide lipid A | cytosol | - | - | -
glucosyltransferase I (LPS core synthesis) | UDP-glucose + inner core oligosaccharide lipid A -> UDP + 4 H+ + glucosyl-inner core oligosaccharide lipid A | cytosol | - | - | -
galactosyltransferase I (LPS core synthesis) | UDP-glucose + glucosyl-inner core oligosaccharide lipid A -> UDP + galactosyl-glucosyl-inner core oligosaccharide lipid A | cytosol | - | - | -
glucosyltransferase II (LPS core synthesis) | UDP-glucose + galactosyl-glucosyl-inner core oligosaccharide lipid A -> UDP + glucosyl-galactosyl-glucosyl-inner core oligosaccharide lipid A | cytosol | - | - | -
glucosyltransferase III (LPS core synthesis) | UDP-glucose + glucosyl-galactosyl-glucosyl-inner core oligosaccharide lipid A -> UDP + glucosyl-glucosyl-galactosyl-glucosyl-inner core oligosaccharide lipid A | cytosol | - | - | -
heptosyltransferase IV (LPS core synthesis) | ADP-L-glycero-D-manno-heptose + glucosyl-glucosyl-galactosyl-glucosyl-inner core oligosaccharide lipid A -> ADP + core oligosaccharide lipid A | cytosol | - | - | -

Subsystem: Lipopolysaccharide Biosynthesis / Recycling